999420.3 (emmamglass/ProbioticsAndWomensHealth): Pentose and glucuronate interconversions
Organism: Parabacteroides merdae CL03T12C32
20 reactions and 22 genes.
The model file names no subsystems; reactions are grouped by the subsystem or pathway that their identifiers have in BiGG, VMH, KEGG or MetaCyc, so a group may be only a fragment of its pathway.
Identifiers like bis:DXK01_019560 are KEGG genes, often of other species, which seem to stand in for this genome's matching genes.

reaction | equation | compartment | EC | gene rule | PMID
beta-D-glucuronoside glucuronosohydrolase | Glucuronide + H2O ⇌ Alcohol + beta-D-Glucuronic acid | cytosol | 3.2.1.31 | bis:DXK01_019560 | -
D-glucuronate aldose-ketose-isomerase | beta-D-Glucuronic acid ⇌ D-Fructuronate | cytosol | 5.3.1.12 | parc:CI960_22180 | -
Atp:L-Xylulose 1-Phosphotransferase | L-Lyxulose + ATP ⇌ L-Xylulose 1-phosphate + ADP + H+ | cytosol | 2.7.1.5 | tfo:BFO_0217 | -
L-Xylulose 1-Phosphate Glycolaldehyde-Lyase (Glycerone-Phosphate-Forming) | L-Xylulose 1-phosphate ⇌ Glycerone-phosphate + Glycolaldehyde | cytosol | 4.1.2.19 | pdi:BDI_1320 | -
D-Altronate Hydro-Lyase (2-Dehydro-3-Deoxy-D-Gluconate-Forming) | D-Altronate → H2O + 2-keto-3-deoxygluconate | cytosol | 4.2.1.7 | bth:BT_0486 | -
2-Dehydro-3-deoxy-D-gluconate:NAD+ 5-oxidoreductase | 2-keto-3-deoxygluconate + NAD ⇌ 2,5-Diketo-3-deoxy-D-gluconate + NADH + H+ | cytosol | 1.1.1.125, 1.1.1.127 | psac:PSM36_3419 or fnk:E1750_05765 or cate:C2869_03890 | -
5-Dehydro-4-deoxy-D-glucuronate ketol-isomerase | 5-Dehydro-4-deoxy-D-glucuronate ⇌ 2,5-Diketo-3-deoxy-D-gluconate | cytosol | 5.3.1.17 | bis:DXK01_005390 | -
D-xylose:NADP+ 1-oxidoreductase | beta-D-Xylose + NADP ⇌ NADPH + H+ + D-Xylonolactone | cytosol | 1.1.1.179 | pkb:B4V02_20495 | -
D-Xylonolactone lactonohydrolase | D-Xylonolactone + H2O ⇌ D-Xylonate + H+ | cytosol | 3.1.1.68 | vap:Vapar_1040 | -
D-xylose:NAD+ 1-oxidoreductase | NAD + beta-D-Xylose ⇌ NADH + H+ + D-Xylonolactone | cytosol | 1.1.1.121 | vam:C4F17_20290 | -
D-xylose aldose-ketose-isomerase | alpha-D-Xylose ⇌ D-Lyxulose | cytosol | 5.3.1.5 | parc:CI960_07835 | -
D-Lyxose aldose-ketose-isomerase | D-Lyxulose ⇌ alpha-D-Lyxose | cytosol | 5.3.1.15 | pdi:BDI_0625 | -
Xylulokinase | ATP + D-Lyxulose ⇌ D-Xylulose5-phosphate + ADP + H+ | cytosol | 2.7.1.17 | parc:CI960_07830 | -
L-ribulose-5-phosphate 4-epimerase | L-ribulose-5-phosphate ⇌ D-Xylulose5-phosphate | cytosol | 5.1.3.4 | myr:MYRA21_3191 | -
Ribitol:NAD+ 2-oxidoreductase | Ribitol + NAD ⇌ alpha-D-Ribulose + NADH + H+ | cytosol | 1.1.1.56 | arx:ARZXY2_4776 | -
D-Altronate:NAD+ 3-oxidoreductase | NAD + D-Altronate ⇌ D-Tagaturonate + NADH + H+ | cytosol | 1.1.1.58 | bvu:BVU_3075 | -
D-Galacturonate aldose-ketose-isomerase | galacturonate ⇌ D-Tagaturonate | cytosol | 5.3.1.12 | parc:CI960_22180 | -
L-Arabinose aldose-ketose-isomerase | alpha-L-Arabinose ⇌ L-Ribulose | cytosol | 5.3.1.4 | ald:GFH31_11545 | -
D-mannonate hydro-lyase | D-Mannonate → H2O + 2-keto-3-deoxygluconate | cytosol | 4.2.1.8 | pdi:BDI_0376 or pej:FYC62_06745 | -
Ribulose Phosphate 3 Epimerase | L-ribulose-5-phosphate ⇌ L-Xylulose 5-phosphate | cytosol | 5.-.-.-, 5.1.3.1, 5.1.3.22 | pdi:BDI_0280 | -